hydrogen sulfide biosynthesis II (mammalian) in an organism or community that the file does not name
Subsystem of filtered-Reactions.tbl (DriesClose/Validation-PaRMMoSaHN), a genome-scale metabolic model of an organism or community that the file does not name. It holds 8 reactions and 5 genes.

1. L-homocysteine hydrogen-sulfide-lyase (deaminating; 2-oxobutanoate-forming), EC 4.4.1.2
   H2O + Homocysteine -> H+ + NH3 + 2-Oxobutyrate + H2S  (cytosol)
   Genes: EABAIN_00305 or EABAIN_04230 or EABAIN_10765
   KEGG R01283; MetaNetX MNXR106902

2. L-serine hydro-lyase (adding hydrogen sulfide, L-cysteine-forming), EC 4.2.1.22, 4.2.1.21
   H+ + L-Serine + H2S <-> H2O + L-Cysteine  (cytosol)
   Genes: EABAIN_02550 or EABAIN_04235
   KEGG R00891; MetaNetX MNXR96986

3. L-Cysteine hydrogen-sulfide-lyase (deaminating; pyruvate-forming), EC 4.4.1.1, 4.2.1.15
   H2O + L-Cysteine -> H+ + Pyruvate + NH3 + H2S  (cytosol)
   Genes: EABAIN_00305 or EABAIN_04230 or EABAIN_10765
   KEGG R00782; MetaNetX MNXR96994

4. L-homocysteine hydrogen-sulfide-lyase, EC 4.4.1.2
   Homocysteine <-> H+ + H2S + 2-Aminobut-2-enoate  (cytosol)
   Genes: EABAIN_00305 or EABAIN_04230 or EABAIN_10765
   KEGG R08633; MetaNetX MNXR112153

5. 2-Aminobut-2-enoate aminohydrolase (spontaneous), EC 4.4.1.1, 4.2.1.15
   H2O + 2-Aminobut-2-enoate -> NH3 + 2-Oxobutyrate  (cytosol)
   Genes: EABAIN_00305 or EABAIN_04230 or EABAIN_10765
   KEGG R08637; MetaNetX MNXR112157

6. L-Serine hydro-lyase (adding homocysteine), EC 4.2.1.22, 4.2.1.21
   L-Serine + Homocysteine <-> H2O + Cystathionine  (cytosol)
   Genes: EABAIN_02550 or EABAIN_04235
   KEGG R01289; MetaNetX MNXR106903

7. L-Serine hydro-lyase (adding homocysteine), EC 4.2.1.22, 4.2.1.21
   L-Serine + Selenohomocysteine <-> H2O + Selenocystathionine  (cytosol)
   Genes: EABAIN_02550 or EABAIN_04235
   KEGG R04942; MetaNetX MNXR104317

8. L-serine hydro-lyase (adding homocysteine; L-cystathionine-forming), EC 4.2.1.22, 4.2.1.21
   L-Serine + Homocysteine <-> H2O + (2R)-2-azaniumyl-4-{[(2R)-2-azaniumyl-2-carboxylatoethyl]sulfanyl}butanoate  (cytosol)
   Genes: EABAIN_02550 or EABAIN_04235